Glycerophospholipid metabolism in Streptomyces sp. SirexAA-E
Subsystem of Path2Models BMID000000141675, a genome-scale metabolic model of Streptomyces sp. SirexAA-E. It holds 22 reactions and 31 genes.
The model assigns no subsystems; reactions are grouped by the KEGG pathway of their KEGG reaction, so a group may be only a fragment of its pathway. Arrows are two-way because the pipeline did not curate directions.

1. CDP-diacylglycerol:L-serine 3-phosphatidyltransferase (MNXR58187_i), EC 2.7.8.8
   H(+) + CMP + 3-sn-phosphatidyl-L-serine <=> a CDP-diacylglycerol + L-serine  (intracellular)
   Genes: SACTE_5654 or MetaCyc_GHMW_5736_MONOMER

2. CTP:phosphatidate cytidyltransferase (MNXR5890_i), EC 2.7.7.41
   H(+) + diphosphate(3-) + a CDP-diacylglycerol <=> H(+) + a 1,2-diacylglycerol-3-phosphate + CTP(3-)  (intracellular)
   Genes: SACTE_4831 or MetaCyc_GHMW_4909_MONOMER

3. acyl-CoA:1-acyl-sn-glycerol-3-phosphate 2-O-acyltransferase (MNXR7806_i), EC 2.3.1.51
   a 1,2-diacylglycerol-3-phosphate + CoA <=> 1-acyl-sn-glycerol 3-phosphate + acyl-CoA  (intracellular)
   Genes: SACTE_0640 or SACTE_0971 or SACTE_1187 or SACTE_1553

4. acyl-CoA:sn-glycerol-3-phosphate 1-O-acyltransferase (MNXR6027_i), EC 2.3.1.15
   CoA + 1-acyl-sn-glycerol 3-phosphate <=> acyl-CoA + sn-glycerol 3-phosphate(2-)  (intracellular)

5. Phosphatidylglycerol cholinephosphohydrolase (MNXR59313_i), EC 3.1.4.3
   H2O + sn-glycerol 3-phosphate(2-) <=> H(+) + 1,2-diacyl-sn-glycerol + sn-glycerol 3-phosphate(2-)  (intracellular)
   Genes: SACTE_4702

6. Phosphatidylcholine cholinephosphohydrolase (MNXR26277_i), EC 3.1.4.3
   H(+) + choline phosphate + 1,2-diacyl-sn-glycerol <=> a 1,2-diacyl-sn-glycero-3-phosphocholine + H2O  (intracellular)
   Genes: SACTE_4702 or MetaCyc_GHMW_4778_MONOMER

7. Phosphatidylcholine 1-acylhydrolase (MNXR56256_i), EC 3.1.1.32
   H(+) + 2-acylglycerophosphocholine + fatty acid anion <=> H(+) + a 1,2-diacyl-sn-glycero-3-phosphocholine + H2O  (intracellular)

8. Phosphatidylcholine 2-acylhydrolase (MNXR59236_i), EC 3.1.1.4
   H(+) + fatty acid anion + 1-acylglycerophosphocholine <=> H(+) + a 1,2-diacyl-sn-glycero-3-phosphocholine + H2O  (intracellular)

9. Phosphatidylcholine phosphatidohydrolase (MNXR25497_i), EC 3.1.4.4
   H(+) + a 1,2-diacylglycerol-3-phosphate + choline <=> a 1,2-diacyl-sn-glycero-3-phosphocholine + H2O  (intracellular)

10. Phosphatidylethanolamine ethanolaminephosphohydrolase (MNXR56065_i), EC 3.1.4.3
   H2O + sn-glycero-3-phosphoethanolamine zwitterion <=> phosphoethanolamine + 1,2-diacyl-sn-glycerol  (intracellular)
   Genes: SACTE_4702

11. ATP:1,2-diacylglycerol 3-phosphotransferase (MNXR1417_i), EC 2.7.1.107
   H(+) + a 1,2-diacylglycerol-3-phosphate + ADP <=> ATP + 1,2-diacyl-sn-glycerol  (intracellular)
   Genes: MetaCyc_GHMW_1072_MONOMER or MetaCyc_GHMW_4550_MONOMER or MetaCyc_GHMW_6129_MONOMER

12. sn-Glycero-3-phosphoethanolamine glycerophosphohydrolase (MNXR2803_i), EC 3.1.4.2, 3.1.4.46
   H2O + sn-glycero-3-phosphoethanolamine zwitterion <=> H(+) + ethanolamine + sn-glycerol 3-phosphate(2-)  (intracellular)
   Genes: SACTE_0515 or SACTE_0835 or SACTE_0970 or SACTE_1383 or SACTE_3394 or SACTE_4847

13. L-1-phosphatidylethanolamine:L-serine phosphatidyltransferase (MNXR57369_i), EC 2.7.8.29
   ethanolamine + 3-sn-phosphatidyl-L-serine <=> sn-glycero-3-phosphoethanolamine zwitterion + L-serine  (intracellular)
   Genes: SACTE_5655

14. Phsophatidyl-L-serine carboxy-lyase (MNXR56304_i), EC 4.1.1.65
   H(+) + 3-sn-phosphatidyl-L-serine <=> CO(2) + sn-glycero-3-phosphoethanolamine zwitterion  (intracellular)
   Genes: SACTE_5655 or MetaCyc_GHMW_5737_MONOMER

15. sn-Glycerol-3-phosphate:NAD+ 2-oxidoreductase (MNXR2438_i), EC 1.1.1.261, 1.1.1.8, 1.1.1.94
   H(+) + NADH(2-) + glycerone phosphate <=> sn-glycerol 3-phosphate(2-) + NAD(+)  (intracellular)
   Genes: SACTE_4779

16. sn-Glycerol-3-phosphate:NADP+ 2-oxidoreductase (MNXR2439_i), EC 1.1.1.261, 1.1.1.94
   H(+) + NADPH + glycerone phosphate <=> NADP(+) + sn-glycerol 3-phosphate(2-)  (intracellular)
   Genes: SACTE_4779 or MetaCyc_GHMW_1102_MONOMER or MetaCyc_GHMW_4115_MONOMER

17. sn-Glycerol-3-phosphate:(acceptor) 2-oxidoreductase (MNXR55514_i), EC 1.1.5.3, 1.1.99.5
   H(+) + sn-glycerol 3-phosphate(2-) + FAD <=> H(+) + FADH2 + glycerone phosphate  (intracellular)
   Genes: SACTE_1091 or SACTE_4042

18. sn-Glycero-3-phosphocholine glycerophosphohydrolase (MNXR2802_i), EC 3.1.4.2, 3.1.4.46
   H2O + L-alpha-glycerophosphocholine <=> H(+) + sn-glycerol 3-phosphate(2-) + choline  (intracellular)
   Genes: SACTE_0515 or SACTE_0835 or SACTE_0970 or SACTE_1383 or SACTE_3394 or SACTE_4847

19. CDP-diacylglycerol:sn-glycerol-3-phosphate 3-phosphatidyltransferase (MNXR1099_i), EC 2.7.8.5
   H(+) + CMP + 3-(3-sn-phosphatidyl)-sn-glycerol 1-phosphate <=> a CDP-diacylglycerol + sn-glycerol 3-phosphate(2-)  (intracellular)
   Genes: SACTE_0811 or SACTE_0930 or SACTE_4923 or MetaCyc_GHMW_5005_MONOMER

20. CDP-diacylglycerol:phosphatidylglycerol 3-phosphatidyltransferase (MNXR59314_i), EC 2.7.8.-, 2.7.8.5
   H(+) + CMP + a cardiolipin <=> a CDP-diacylglycerol + sn-glycerol 3-phosphate(2-)  (intracellular)
   Genes: SACTE_2759

21. R07390 (MNXR56282_i), EC 2.7.8.-
   alditol + a cardiolipin <=> 2 sn-glycerol 3-phosphate(2-)  (intracellular)
   Genes: SACTE_2759

22. Phosphatidylglycerophosphate phosphohydrolase (MNXR56093_i), EC 3.1.3.27
   H2O + 3-(3-sn-phosphatidyl)-sn-glycerol 1-phosphate <=> sn-glycerol 3-phosphate(2-) + phosphate  (intracellular)

Genes: SACTE_5654, MetaCyc_GHMW_5736_MONOMER, SACTE_0640, SACTE_0971, SACTE_1187, SACTE_1553, SACTE_4702, MetaCyc_GHMW_4778_MONOMER, SACTE_0515, SACTE_0835, SACTE_0970, SACTE_1383, SACTE_3394, SACTE_4847, SACTE_4779, MetaCyc_GHMW_1102_MONOMER, MetaCyc_GHMW_4115_MONOMER, SACTE_1091, SACTE_4042, SACTE_4831, MetaCyc_GHMW_4909_MONOMER, SACTE_5655, MetaCyc_GHMW_5737_MONOMER, SACTE_0811, SACTE_0930, SACTE_4923, MetaCyc_GHMW_5005_MONOMER, SACTE_2759, MetaCyc_GHMW_1072_MONOMER, MetaCyc_GHMW_4550_MONOMER, MetaCyc_GHMW_6129_MONOMER